Enterobacter_3 (cgj-tang/MAMBO_MCMC_run): Pentose phosphate pathway
Organism: Enterobacter sp. 638
17 reactions and 26 genes.
The model file names no subsystems; reactions are grouped by the subsystem or pathway that their identifiers have in BiGG, VMH, KEGG or MetaCyc, so a group may be only a fragment of its pathway.

- ATP + D-Ribose ⇌ ADP + H+ + ribose-5-phosphate in the cytosol_0. ATP:D-ribose 5-phosphotransferase (EC 2.7.1.15), encoded by fig|399742.10.peg.4278.
- ribose-5-phosphate ⇌ D-Ribulose5-phosphate in the cytosol_0. D ribose 5 phosphate aldose ketose isomerase (EC 5.3.1.6), encoded by fig|399742.10.peg.3493.
- D-Ribulose5-phosphate ⇌ D-Xylulose5-phosphate in the cytosol_0. D-Ribulose-5-phosphate 3-epimerase (EC 5.1.3.1), encoded by (fig|399742.10.peg.3961) or (fig|399742.10.peg.2799).
- Glyceraldehyde3-phosphate + Sedoheptulose7-phosphate ⇌ ribose-5-phosphate + D-Xylulose5-phosphate in the cytosol_0. Sedoheptulose 7 phosphate D glyceraldehyde 3 phosphate glycolaldehyde transferase (EC 2.2.1.1), encoded by ((fig|399742.10.peg.3107) or (fig|399742.10.peg.3501)) or ((fig|399742.10.peg.2992) or (fig|399742.10.peg.2662)) or ((fig|399742.10.peg.2663) or (fig|399742.10.peg.2993)).
- ATP + ribose-5-phosphate ⇌ AMP + H+ + PRPP in the cytosol_0. ATP D ribose 5 phosphate diphosphotransferase (EC 2.7.6.1), encoded by fig|399742.10.peg.2484.
- Ribose 1-phosphate ⇌ ribose-5-phosphate in the cytosol_0. D-Ribose 1,5-phosphomutase (EC 5.4.2.2, 5.4.2.7), encoded by (fig|399742.10.peg.670) or (fig|399742.10.peg.460).
- ATP + Glycerate ⇌ ADP + H+ + 2-Phospho-D-glycerate in the cytosol_0. ATP R glycerate 2 phosphotransferase (EC 2.7.1.-, 2.7.1.165, 2.7.1.31), encoded by (fig|399742.10.peg.1959) or (fig|399742.10.peg.13) or (fig|399742.10.peg.3093).
- deoxyribose-1-phosphate ⇌ deoxyribose-5-phosphate in the cytosol_0. 2-Deoxy-D-ribose 1-phosphate 1,5-phosphomutase (EC 5.4.2.7), encoded by (fig|399742.10.peg.670) or (fig|399742.10.peg.460).
- deoxyribose-5-phosphate ⇌ Acetaldehyde + Glyceraldehyde3-phosphate in the cytosol_0. 2 deoxy D ribose 5 phosphate acetaldehyde lyase D glyceraldehyde 3 phosphate forming (EC 4.1.2.4), encoded by fig|399742.10.peg.668.
- 2-Keto-3-deoxy-6-phosphogluconate ⇌ Pyruvate + Glyceraldehyde3-phosphate in the cytosol_0. 2 dehydro 3 deoxy D gluconate 6 phosphate D glyceraldehyde 3 phosphate lyase (EC 4.1.2.-, 4.1.2.14), encoded by (fig|399742.10.peg.2565) and (fig|399742.10.peg.2565).
- Glyceraldehyde3-phosphate + Sedoheptulose7-phosphate ⇌ D-fructose-6-phosphate + D-Erythrose4-phosphate in the cytosol_0. sedoheptulose 7 phosphate D glyceraldehyde 3 phosphate glyceronetransferase (EC 2.2.1.2), encoded by (fig|399742.10.peg.1456) or (fig|399742.10.peg.3106) or (fig|399742.10.peg.698).
- ADP + H+ + deoxyribose-5-phosphate ⇌ ATP + Thyminose in the cytosol_0. Deoxyribokinase (EC 2.7.1.15), encoded by fig|399742.10.peg.4278.
- ATP + GLCN ⇌ ADP + H+ + 6-Phospho-D-gluconate in the cytosol_0. ATP:D-Gluconate 6-phosphotransferase (EC 2.7.1.12), encoded by (fig|399742.10.peg.4007) or (fig|399742.10.peg.4007).
- 6-Phospho-D-gluconate → H2O + 2-Keto-3-deoxy-6-phosphogluconate in the cytosol_0. 6 Phospho D gluconate hydro lyase2 dehydro 3 deoxy 6 phospho D gluconate forming (EC 4.2.1.12), encoded by fig|399742.10.peg.2566.
- NADP + 6-Phospho-D-gluconate → NADPH + CO2 + D-Ribulose5-phosphate in the cytosol_0. 6-Phospho-D-gluconate:NADP+ 2-oxidoreductase (decarboxylating) (EC 1.1.1.351, 1.1.1.44), encoded by fig|399742.10.peg.2790.
- NADP + beta-D-Glucose 6-phosphate ⇌ NADPH + H+ + 6-phospho-D-glucono-1-5-lactone in the cytosol_0. beta-D-Glucose-6-phosphate:NADP+ 1-oxoreductase (EC 1.1.1.49), encoded by fig|399742.10.peg.2567.
- H2O + 6-phospho-D-glucono-1-5-lactone → H+ + 6-Phospho-D-gluconate in the cytosol_0. 6-Phospho-D-glucono-1,5-lactone lactonohydrolase (EC 3.1.1.31), encoded by fig|399742.10.peg.1394.

Genes: fig|399742.10.peg.2565, fig|399742.10.peg.3493, fig|399742.10.peg.4278, fig|399742.10.peg.2566, fig|399742.10.peg.3961, fig|399742.10.peg.2799, fig|399742.10.peg.1959, fig|399742.10.peg.13, fig|399742.10.peg.3093, fig|399742.10.peg.1394, fig|399742.10.peg.1456, fig|399742.10.peg.3106, fig|399742.10.peg.698, fig|399742.10.peg.670, fig|399742.10.peg.460, fig|399742.10.peg.668, fig|399742.10.peg.2484, fig|399742.10.peg.2790, fig|399742.10.peg.3107, fig|399742.10.peg.3501, fig|399742.10.peg.2992, fig|399742.10.peg.2662, fig|399742.10.peg.2663, fig|399742.10.peg.2993, fig|399742.10.peg.4007, fig|399742.10.peg.2567